One subsystem of SsalmonicidaATCC50377 (maureencarey/paradigm), a genome-scale metabolic model of an organism or community that the file does not name: 18 reactions and 6 genes.
The model file names no subsystems; reactions are grouped by the subsystem or pathway that their identifiers have in BiGG, VMH, KEGG or MetaCyc, so a group may be only a fragment of its pathway.

reaction | equation | compartment | EC | gene rule | PMID
ADP-D-glycero-D-manno-heptose epimerase | ADP-D-glycero-D-manno-heptose => ADP-L-glycero-D-manno-heptose | cytoplasm | 5.1.3.20 | SS50377_17325-t26_1-p1 | -
Geobacter metallireucens modelified lipid A transport via ABC system (periplasm) | ATP [cytoplasm] + H2O [cytoplasm] + Heptosyl-glucosyl-heptosyl-heptosyl-kdo2-lipidA [cytoplasm] => ADP [cytoplasm] + H+ [cytoplasm] + Heptosyl-glucosyl-heptosyl-heptosyl-kdo2-lipidA [extracellular] + Phosphate [cytoplasm] | several | - | SS50377_16376-t26_1-p1 | -
Geobacter metallireucens modelified lipid A transport via ABC system (periplasm) | ATP [cytoplasm] + H2O [cytoplasm] + Heptosyl-glucosyl-heptosyl-heptosyl-kdo2-lipidA (glucosediamine) [cytoplasm] => ADP [cytoplasm] + H+ [cytoplasm] + Heptosyl-glucosyl-heptosyl-heptosyl-kdo2-lipidA (glucosediamine) [extracellular] + Phosphate [cytoplasm] | several | - | SS50377_16376-t26_1-p1 | -
KDO(2)-lipid IV A transport via ABC system (periplasm to extracellular) | ATP [cytoplasm] + H2O [cytoplasm] + KDO(2)-lipid IV(A) [extracellular] => ADP [cytoplasm] + H+ [cytoplasm] + KDO(2)-lipid IV(A) [cytoplasm] + Phosphate [cytoplasm] | several | - | SS50377_14480-t26_1-p1 | -
O16 antigen (x4) core oligosaccharide lipid A transport via ABC system (periplasm to extracellular) | ATP [cytoplasm] + H2O [cytoplasm] + (O16 antigen)x4 core oligosaccharide lipid A [extracellular] => ADP [cytoplasm] + H+ [cytoplasm] + (O16 antigen)x4 core oligosaccharide lipid A [cytoplasm] + Phosphate [cytoplasm] | several | - | SS50377_14480-t26_1-p1 | -
Arabinose modified core oligosaccharide lipid A transport via ABC system (periplasm to extracellular) | 4-Amino-4-deoxy-L-arabinose modified core oligosaccharide lipid A [extracellular] + ATP [cytoplasm] + H2O [cytoplasm] => 4-Amino-4-deoxy-L-arabinose modified core oligosaccharide lipid A [cytoplasm] + ADP [cytoplasm] + H+ [cytoplasm] + Phosphate [cytoplasm] | several | - | SS50377_14480-t26_1-p1 | -
Phosphoethanolamine lipid A transport via ABC system (periplasm to extracellular) | ATP [cytoplasm] + Phosphoethanolamine KDO(2)-lipid (A) [extracellular] + H2O [cytoplasm] => ADP [cytoplasm] + Phosphoethanolamine KDO(2)-lipid (A) [cytoplasm] + H+ [cytoplasm] + Phosphate [cytoplasm] | several | - | SS50377_14480-t26_1-p1 | -
Core oligosaccharide lipid A diphosphate transport via ABC system (periplasm to extracellular) | ATP [cytoplasm] + Core oligosaccharide lipid A diphosphate [extracellular] + H2O [cytoplasm] => ADP [cytoplasm] + Core oligosaccharide lipid A diphosphate [cytoplasm] + H+ [cytoplasm] + Phosphate [cytoplasm] | several | - | SS50377_14480-t26_1-p1 | -
G. metallireducens core lipid A transport via ABC system (periplasm to extracellular) | ATP [cytoplasm] + 4-Amino-4-deoxy-L-arabinose modified core oligosaccharide lipid A (G. metallireducens, variant 1) [extracellular] + H2O [cytoplasm] => ADP [cytoplasm] + 4-Amino-4-deoxy-L-arabinose modified core oligosaccharide lipid A (G. metallireducens, variant 1) [cytoplasm] + H+ [cytoplasm] + Phosphate [cytoplasm] | several | - | SS50377_14480-t26_1-p1 | -
G. metallireducens core lipid A transport via ABC system (periplasm to extracellular) | ATP [cytoplasm] + 4-Amino-4-deoxy-L-arabinose modified core oligosaccharide lipid A (G. metallireducens, variant 2) [extracellular] + H2O [cytoplasm] => ADP [cytoplasm] + 4-Amino-4-deoxy-L-arabinose modified core oligosaccharide lipid A (G. metallireducens, variant 2) [cytoplasm] + H+ [cytoplasm] + Phosphate [cytoplasm] | several | - | SS50377_14480-t26_1-p1 | -
Enterobacterial common antigen (x4) core oligosaccharide lipid A transport via ABC system (periplasm to extracellular) | ATP [cytoplasm] + (enterobacterial common antigen)x4 core oligosaccharide lipid A [extracellular] + H2O [cytoplasm] => ADP [cytoplasm] + (enterobacterial common antigen)x4 core oligosaccharide lipid A [cytoplasm] + H+ [cytoplasm] + Phosphate [cytoplasm] | several | - | SS50377_14480-t26_1-p1 | -
Phosphoethanolamine lipid IVa transport via vector periplasm to extracellular | Periplasmic lipid A binding protein + 1' Phosphoethanolamin lipidIVa => 1' Phosphoethanolamin lipidIVa | extracellular | - | SS50377_14480-t26_1-p1 | -
Lipid A transport via ABC system (periplasm to extracellular) | ATP [cytoplasm] + H2O [cytoplasm] + KDO(2)-lipid (A) [extracellular] => ADP [cytoplasm] + H+ [cytoplasm] + KDO(2)-lipid (A) [cytoplasm] + Phosphate [cytoplasm] | several | - | SS50377_14480-t26_1-p1 | -
Lipid A transport via ABC system (periplasm) | ATP [cytoplasm] + H2O [cytoplasm] + KDO(2)-lipid (A) [cytoplasm] => ADP [cytoplasm] + H+ [cytoplasm] + KDO(2)-lipid (A) [extracellular] + Phosphate [cytoplasm] | several | - | SS50377_12779-t26_1-p1 or SS50377_13245-t26_1-p1 or SS50377_16376-t26_1-p1 or SS50377_19035-t26_1-p1 | -
Cold lipid A transport via ABC system (periplasm to extracellular) | ATP [cytoplasm] + H2O [cytoplasm] + Cold adapted KDO(2)-lipid (A) [extracellular] => ADP [cytoplasm] + H+ [cytoplasm] + Cold adapted KDO(2)-lipid (A) [cytoplasm] + Phosphate [cytoplasm] | several | - | SS50377_14480-t26_1-p1 | -
Lipid (cold) A transport via ABC system (periplasm) | ATP [cytoplasm] + H2O [cytoplasm] + Cold adapted KDO(2)-lipid (A) [cytoplasm] => ADP [cytoplasm] + H+ [cytoplasm] + Cold adapted KDO(2)-lipid (A) [extracellular] + Phosphate [cytoplasm] | several | - | SS50377_12779-t26_1-p1 or SS50377_13245-t26_1-p1 or SS50377_16376-t26_1-p1 or SS50377_19035-t26_1-p1 | -
Core oligosaccharide lipid A transport via ABC system (periplasm) | ATP [cytoplasm] + Core oligosaccharide lipid A [cytoplasm] + H2O [cytoplasm] => ADP [cytoplasm] + Core oligosaccharide lipid A [extracellular] + H+ [cytoplasm] + Phosphate [cytoplasm] | several | - | SS50377_12779-t26_1-p1 or SS50377_13245-t26_1-p1 or SS50377_16376-t26_1-p1 or SS50377_19035-t26_1-p1 | -
Core oligosaccharide lipid A transport via ABC system (periplasm to extracellular) | ATP [cytoplasm] + Core oligosaccharide lipid A [extracellular] + H2O [cytoplasm] => ADP [cytoplasm] + Core oligosaccharide lipid A [cytoplasm] + H+ [cytoplasm] + Phosphate [cytoplasm] | several | - | SS50377_14480-t26_1-p1 | -

Subsystem: Lipopolysaccharide Biosynthesis / Recycling